One subsystem of 1122992.3 (emmamglass/bacterialvaginosis_interactions), a genome-scale metabolic model of Hoylesella timonensis 4401737 = DSM 22865 = JCM 15640: 11 reactions and 10 genes.
The model file names no subsystems; reactions are grouped by the subsystem or pathway that their identifiers have in BiGG, VMH, KEGG or MetaCyc, so a group may be only a fragment of its pathway.
Gene identifiers with a prefix, such as lagg:B0E33_10030, appear to be sequence matches in KEGG and can belong to other species.

reaction | equation | compartment | EC | gene rule | PMID
4-Guanidinobutanamide amidohydrolase | 4-Guanidinobutanamide + H2O → 4-Guanidinobutanoate + NH3 | cytosol | 3.5.1.4 | lagg:B0E33_10030 | -
4-(Glutamylamino)butanoate amidohydrolase | gamma-Glutamyl-GABA + H2O ⇌ GABA + L-Glutamate | cytosol | 3.5.1.94 | pstw:DSJ_15840 | -
L-erythro-4-Hydroxyglutamate:2-oxoglutarate aminotransferase | (2S,4R)-2-amino-4-hydroxypentanedioate + 2-Oxoglutarate ⇌ (2R)-2-hydroxy-4-oxopentanedioate + L-Glutamate | cytosol | 2.6.1.1, 2.6.1.23 | poc:NCTC13071_02327 | -
Creatinine iminohydrolase | Creatinine + H2O + H+ ⇌ N-Methylhydantoin + NH3 | cytosol | 3.5.4.1, 3.5.4.21 | tat:KUM_0592 | -
carboxyspermidine carboxy-lyase (spermidine-forming) | (2S)-2-amino-5-[(3-aminopropyl)amino]pentanoate + H+ → Spermidine + CO2 | cytosol | 4.1.1.-, 4.1.1.96 | poc:NCTC13071_01045 | -
carboxynorspermidine carboxy-lyase (norspermidine-forming) | (2S)-2-amino-4-[(3-aminopropyl)amino]butanoate + H+ → Bis(3-aminopropyl)amine + CO2 | cytosol | 4.1.1.-, 4.1.1.96 | poc:NCTC13071_01045 | -
ARGDC | L-Arginine + H+ ⇌ CO2 + Agmatine | cytosol | 4.1.1.19 | pdn:HMPREF9137_0612 | -
AGMATINE-DEIMINASE-RXN | Agmatine + H2O → NH3 + N-Carbamoylputrescine | cytosol | 3.5.3.12 | bsa:Bacsa_0790 | -
N-Carbamoylputrescine amidohydrolase | N-Carbamoylputrescine + H2O + 2 H+ → CO2 + NH3 + Putrescine | cytosol | 3.5.1.53 | pfus:ADJ77_01565 | -
Acetyl-Coa:Putrescine N-Acetyltransferase | Putrescine + Acetyl-CoA → N-Acetylputrescine + CoA + H+ | cytosol | 2.3.1.57 | pdt:Prede_0637 | -
Proline Racemase | L-Proline → D-Proline | cytosol | 5.1.1.4 | apra:G3A50_21160 | -

Subsystem: Arginine and proline metabolism